Escherichia_coli_K12_SEED_model (yw595/SEED): Alanine biosynthesis
Organism: Escherichia coli K-12
3 reactions and 4 genes.

1. L-Valine:pyruvate aminotransferase, EC 2.6.1.66
   Pyruvate + L-Valine <-> L-Alanine + 3-Methyl-2-oxobutanoate  (cytosol)
   Genes: peg.3506

2. L-Alanine racemase, EC 5.1.1.1
   L-Alanine <-> D-Alanine  (cytosol)
   Genes: (peg.1176) or (peg.3963)

3. L-Valine:2-oxoglutarate aminotransferase, EC 2.6.1.6
   2-Oxoglutarate + L-Valine <-> L-Glutamate + 3-Methyl-2-oxobutanoate  (cytosol)
   Genes: peg.3700

Genes: peg.3506, peg.1176, peg.3963, peg.3700